Unassigned in Escherichia coli 99 0815
Subsystem of AGORA2 Escherichia coli 99 0815, a genome-scale metabolic model of Escherichia coli 99 0815, version 2.01. It holds 5 reactions and 9 genes.

1. Propanoate:CoA ligase (AMP-forming) irreversible
   ATP + H+ + Propionate → Propinol adenylate + Diphosphate  (cytosol)
   Genes: WP_001685938.1 or BC13_RS02175

2. Propinol Adenylate:Coa Ligase (AMP-Forming) Ec:6.2.1.17 Ec:6.2.1.1
   Propinol adenylate + CoA ⇌ AMP + H+ + Propanoyl-CoA  (cytosol)
   Genes: WP_001685938.1 or BC13_RS02175

3. ATP:(R)-Glycerate 3-Phosphotransferase Ec:2.7.1.31
   ATP + D-glycerate → 3-Phospho-D-glycerate + ADP + H+  (cytosol)
   Genes: (WP_001301934.1 or WP_000706350.1 or BC13_RS20990) or (BC13_RS15085 or BC13_RS10090 or WP_001302086.1)

4. Isocitrate:NADP+ Oxidoreductase (Decarboxylating) Ec:1.1.1.42
   Isocitrate + NADP+ ⇌ oxalatosuccinate(3-) + H+ + NADPH  (cytosol)
   Genes: BC13_RS17440

5. Oxalosuccinate:NADP+ Oxidoreductase (Decarboxylating) Ec:1.1.1.42
   oxalatosuccinate(3-) + H+ → 2-Oxoglutarate + CO2  (cytosol)
   Genes: BC13_RS17440

Genes: BC13_RS17440, WP_001685938.1, BC13_RS02175, WP_001301934.1, WP_000706350.1, BC13_RS20990, BC13_RS15085, BC13_RS10090, WP_001302086.1